AGORA2 Staphylococcus epidermidis NIH04003: Vitamin B12 metabolism
Organism: Staphylococcus epidermidis NIH04003
11 reactions and 7 genes.

1. Cobinamide adenyltransferase (CBIAT), EC 2.5.1.17
   ATP + Cobinamide + proton <-> Adenosyl cobinamide + triphosphate(5-)  (cytosol)

2. Adenosyl cobinamide kinase (ADOCBIK), EC 2.7.1.156
   Adenosyl cobinamide + ATP -> Adenosyl cobinamide phosphate + ADP + proton  (cytosol)
   Genes: HMPREF1387_RS04820 or EQW00_RS03080

3. Adenosyl cobinamide phosphate guanyltransferase (ACBIPGT), EC 2.7.1.156
   Adenosyl cobinamide phosphate + GTP + proton -> Adenosine-GDP-cobinamide + Diphosphate  (cytosol)

4. Adenosylcobalamin 5-phosphate synthase (ADOCBLS), EC 3.1.3.73
   Adenosine-GDP-cobinamide + N1-(alpha-D-ribosyl)-5,6-dimethylbenzimidazole -> Adenosylcobalamin + GMP + proton  (cytosol)

5. Adenosyl cobinamide kinase (GTP) (ADOCBIK2), EC 2.7.1.156
   Adenosyl cobinamide + GTP -> Adenosyl cobinamide phosphate + GDP + proton  (cytosol)
   Genes: HMPREF1387_RS04820 or EQW00_RS03080

6. Oxygen Independent coproporphyrinogen-III oxidase (CPPPGO2), EC 1.3.99.22
   2 S-Adenosyl-L-methionine + Coproporphyrinogen III -> 2 Carbon dioxide + 2 5-Deoxyadenosine + 2 L-methionine + Protoporphyrinogen IX  (cytosol)

7. alpha-ribazole 5-phosphate phosphatase (RZ5PP), EC 3.1.3.-
   N1-(5-Phospho-alpha-D-ribosyl)-5,6-dimethylbenzimidazole + Water -> hydrogenphosphate + N1-(alpha-D-ribosyl)-5,6-dimethylbenzimidazole  (cytosol)

8. S adenosyl L methionine uroporphyrinogen III C methyltransferase (UPP3MT3)
   S-Adenosyl-L-methionine + Uroporphyrinogen III <-> S-Adenosyl-L-homocysteine + proton + Precorrin 1  (cytosol)
   Genes: HMPREF1387_RS04555 or HMPREF1387_RS03635

9. S adenosyl L methionine precorrin 1 C methyltransferase (P1CM)
   S-Adenosyl-L-methionine + Precorrin 1 <-> S-Adenosyl-L-homocysteine + dihydrosirohydrochlorin  (cytosol)
   Genes: HMPREF1387_RS03635 or HMPREF1387_RS04555

10. sirohydrochlorin dehydrogenase (NAD) (SHCHD2), EC 1.3.1.76, 2.1.1.107
   dihydrosirohydrochlorin + Nicotinamide adenine dinucleotide -> proton + Nicotinamide adenine dinucleotide - reduced + sirohydrochlorin  (cytosol)
   Genes: 1155132.3.1406_2.peg or 1155132.3.1598_1.peg or 1155132.3.1599_2.peg

11. sirohydrochlorin ferrochelatase (SHCHF), EC 2.1.1.107, 1.3.1.76, 4.99.1.4
   Fe2+ + sirohydrochlorin -> 3 proton + Siroheme  (cytosol)

Genes: HMPREF1387_RS04820, EQW00_RS03080, HMPREF1387_RS03635, HMPREF1387_RS04555, 1155132.3.1406_2.peg, 1155132.3.1598_1.peg, 1155132.3.1599_2.peg